Methylobacterium_sp__Leaf92_SEED_model (roschlec/phdproject): Glycine, serine and threonine metabolism
Organism: Methylobacterium sp. Leaf92
29 reactions and 44 genes.
The model file names no subsystems; reactions are grouped by the subsystem or pathway that their identifiers have in BiGG, VMH, KEGG or MetaCyc, so a group may be only a fragment of its pathway.

- ATP + L-Aspartate ⇌ ADP + 4-Phospho-L-aspartate in the cytosol_0. ATP:L-aspartate 4-phosphotransferase (EC 2.7.2.4), encoded by fig|1736248.4.peg.149 or (fig|1736248.4.peg.1606 or fig|1736248.4.peg.1608).
- NADPH + H+ + 4-Phospho-L-aspartate → NADP + Phosphate + L-Aspartate4-semialdehyde in the cytosol_0. L-Aspartate-4-semialdehyde:NADP+ oxidoreductase (phosphorylating) (EC 1.2.1.11), encoded by fig|1736248.4.peg.1241 or fig|1736248.4.peg.1241.
- NAD + L-Homoserine ⇌ NADH + H+ + L-Aspartate4-semialdehyde in the cytosol_0. L-Homoserine:NAD+ oxidoreductase (EC 1.1.1.3), encoded by fig|1736248.4.peg.3285 or fig|1736248.4.peg.3285.
- NADP + L-Homoserine ⇌ NADPH + H+ + L-Aspartate4-semialdehyde in the cytosol_0. L-Homoserine:NADP+ oxidoreductase (EC 1.1.1.3), encoded by fig|1736248.4.peg.3285 or fig|1736248.4.peg.3285.
- ATP + Glycerate ⇌ ADP + H+ + 3-Phosphoglycerate in the cytosol_0. ATP:(R)-glycerate 3-phosphotransferase (EC 2.7.1.31), encoded by fig|1736248.4.peg.1287 or fig|1736248.4.peg.1207.
- NAD + 3-Phosphoglycerate ⇌ NADH + H+ + 3-Phosphonooxypyruvate in the cytosol_0. 3-Phospho-D-glycerate:NAD+ 2-oxidoreductase (EC 1.1.1.95), encoded by fig|1736248.4.peg.2687 or fig|1736248.4.peg.3151 or fig|1736248.4.peg.4743.
- 2-Oxoglutarate + phosphoserine ⇌ L-Glutamate + 3-Phosphonooxypyruvate in the cytosol_0. 3-Phosphoserine:2-oxoglutarate aminotransferase (EC 2.6.1.52), encoded by fig|1736248.4.peg.3152.
- H2O + O2 + Sarcosine → H2O2 + Glycine + Formaldehyde in the cytosol_0. Sarcosine:oxygen oxidoreductase (demethylating) (EC 1.5.3.1), encoded by fig|1736248.4.peg.1880 and (fig|1736248.4.peg.4339 or fig|1736248.4.peg.1882).
- H2O + Glycine + 5-10-Methylenetetrahydrofolate ⇌ L-Serine + Tetrahydrofolate in the cytosol_0. 5,10-Methylenetetrahydrofolate:glycine hydroxymethyltransferase (EC 2.1.2.1), encoded by fig|1736248.4.peg.570.
- L-Serine → NH3 + Pyruvate in the cytosol_0. L-serine ammonia-lyase (EC 4.2.1.13, 4.3.1.17, 4.3.1.19), encoded by fig|1736248.4.peg.1884 and fig|1736248.4.peg.1884.
- L-Serine + Indoleglycerol phosphate → H2O + L-Tryptophan + Glyceraldehyde3-phosphate in the cytosol_0. L serine hydro lyase adding 1 C indol 3 ylglycerol 3 phosphate L tryptophan and glyceraldehyde 3 phosphate forming (EC 4.2.1.20), encoded by (fig|1736248.4.peg.4043 and fig|1736248.4.peg.4706) or fig|1736248.4.peg.2806.
- Tetrahydrofolate + S-Aminomethyldihydrolipoylprotein → NH3 + 5-10-Methylenetetrahydrofolate + Dihydrolipolprotein in the cytosol_0. S aminomethyldihydrolipoylprotein 6S tetrahydrofolate aminomethyltransferase ammonia forming (EC 2.1.2.10), encoded by (fig|1736248.4.peg.44 and fig|1736248.4.peg.43) or fig|1736248.4.peg.3384.
- NAD + Dihydrolipolprotein ⇌ NADH + H+ + Lipoylprotein in the cytosol_0. dihydrolipoylprotein:NAD+ oxidoreductase (EC 1.8.1.4), encoded by (fig|1736248.4.peg.1820 or fig|1736248.4.peg.1799) or (fig|1736248.4.peg.43 and fig|1736248.4.peg.42) or (unknown gene and fig|1736248.4.peg.43 and unknown gene).
- Glycine + H+ + Lipoylprotein → CO2 + S-Aminomethyldihydrolipoylprotein in the cytosol_0. glycine lipoylprotein oxidoreductase decarboxylating and acceptor aminomethylating (EC 1.4.4.2), encoded by fig|1736248.4.peg.42.
- H2O + O2 + Glycine → NH3 + H2O2 + Glyoxalate in the cytosol_0. glycine oxygen oxidoreductase deaminating (EC 1.4.3.19, 1.4.3.2, 1.4.3.3), encoded by fig|1736248.4.peg.3204.
- Glycine + L-Arginine ⇌ Ornithine + Glycocyamine in the cytosol_0. L-Arginine:glycine amidinotransferase (EC 2.1.4.1), encoded by fig|1736248.4.peg.3985.
- Glycine + H+ + Succinyl-CoA → CoA + CO2 + 5-Aminolevulinate in the cytosol_0. Succinyl-CoA:glycine C-succinyl-transferase(decarboxylating) (EC 2.3.1.37), encoded by fig|1736248.4.peg.3676 or fig|1736248.4.peg.3309 or fig|1736248.4.peg.2332.
- L-Threonine ⇌ Glycine + Acetaldehyde in the cytosol_0. L threonine acetaldehyde lyase glycine forming (EC 4.1.2.5), encoded by fig|1736248.4.peg.620 or fig|1736248.4.peg.3834.
- Acetyl-CoA + Glycine ⇌ CoA + L-2-Amino-acetoacetate in the cytosol_0. Acetyl CoA glycine C acetyltransferase (EC 2.3.1.29), encoded by fig|1736248.4.peg.2179.
- NADP + Glycerate ⇌ NADPH + H+ + Hydroxypyruvate in the cytosol_0. D-Glycerate:NADP+ 2-oxidoreductase (EC 1.1.1.79, 1.1.1.81), encoded by fig|1736248.4.peg.2248 or fig|1736248.4.peg.2248.
- NAD + Glycerate ⇌ NADH + H+ + Hydroxypyruvate in the cytosol_0. D Glycerate NAD 2 oxidoreductase (EC 1.1.1.26, 1.1.1.29, 1.1.1.81), encoded by fig|1736248.4.peg.2248 or fig|1736248.4.peg.2248 or fig|1736248.4.peg.4187 or fig|1736248.4.peg.2248.
- ATP + L-Homoserine ⇌ ADP + H+ + O-Phospho-L-homoserine in the cytosol_0. ATP:L-homoserine O-phosphotransferase (EC 2.7.1.39), encoded by fig|1736248.4.peg.1125.
- H2O + O-Phospho-L-homoserine → Phosphate + L-Threonine in the cytosol_0. O phospho L homoserine phosphate lyase adding waterL threonine forming (EC 4.2.3.1, 4.2.99.2), encoded by fig|1736248.4.peg.485.
- L-Threonine → NH3 + 2-Oxobutyrate in the cytosol_0. L threonine ammonia lyase 2 oxobutanoate forming (EC 4.3.1.19), encoded by fig|1736248.4.peg.712.
- H2O + phosphoserine → Phosphate + L-Serine in the cytosol_0. O phospho L serine phosphohydrolase (EC 3.1.3.3), encoded by fig|1736248.4.peg.1192.
- NADP + Choline ⇌ NADPH + H+ + Betaine aldehyde in the cytosol_0. rxn12191 (EC 1.1.1.-, 1.1.1.1), encoded by fig|1736248.4.peg.3947 or fig|1736248.4.peg.2021 or fig|1736248.4.peg.594.
- NAD + Choline ⇌ NADH + H+ + Betaine aldehyde in the cytosol_0. choline dehydrogenase (EC 1.1.1.1), encoded by fig|1736248.4.peg.3947 or fig|1736248.4.peg.594 or fig|1736248.4.peg.2021.
- H2O + Cystathionine → NH3 + L-Cysteine + 2-Oxobutyrate in the cytosol_0. L cystathionine cysteine lyase deaminating 2 oxobutanoate forming (EC 4.4.1.1), encoded by fig|1736248.4.peg.1399.
- H+ + L-2,4-Diaminobutyrate ⇌ CO2 + 1,3-Propanediamine in the cytosol_0. L-2,4-diaminobutanoate carboxy-lyase (EC 4.1.1.86), encoded by fig|1736248.4.peg.3755.

Genes: fig|1736248.4.peg.1884, fig|1736248.4.peg.1820, fig|1736248.4.peg.1799, fig|1736248.4.peg.43, fig|1736248.4.peg.42, fig|1736248.4.peg.149, fig|1736248.4.peg.1606, fig|1736248.4.peg.1608, fig|1736248.4.peg.1287, fig|1736248.4.peg.1207, fig|1736248.4.peg.570, fig|1736248.4.peg.3204, fig|1736248.4.peg.1880, fig|1736248.4.peg.4339, fig|1736248.4.peg.1882, fig|1736248.4.peg.3285, fig|1736248.4.peg.1241, fig|1736248.4.peg.712, fig|1736248.4.peg.2248, fig|1736248.4.peg.1125, fig|1736248.4.peg.3985, fig|1736248.4.peg.1192, fig|1736248.4.peg.3947, fig|1736248.4.peg.2021, fig|1736248.4.peg.594, fig|1736248.4.peg.485, fig|1736248.4.peg.3676, fig|1736248.4.peg.3309, fig|1736248.4.peg.2332, fig|1736248.4.peg.2687, fig|1736248.4.peg.3151, fig|1736248.4.peg.4743, fig|1736248.4.peg.44, fig|1736248.4.peg.3384, fig|1736248.4.peg.1399, fig|1736248.4.peg.620, fig|1736248.4.peg.3834, fig|1736248.4.peg.4187, fig|1736248.4.peg.3755, fig|1736248.4.peg.4043, fig|1736248.4.peg.4706, fig|1736248.4.peg.2806, fig|1736248.4.peg.2179, fig|1736248.4.peg.3152